D-Glutamine and D-glutamate metabolism in Chloroflexus aurantiacus J-10-fl
Subsystem of KBase model GCF_000018865.1, a genome-scale metabolic model of Chloroflexus aurantiacus J-10-fl. It holds 3 reactions and 3 genes.
The model file names no subsystems; reactions are grouped by the subsystem or pathway that their identifiers have in BiGG, VMH, KEGG or MetaCyc, so a group may be only a fragment of its pathway.

- ATP + L-Alanine + UDP-MurNAc → ADP + Phosphate + H+ + UDP-N-acetylmuramoyl-L-alanine in the cytosol. UDP-N-acetylmuramate:L-alanine ligase (ADP-forming) (EC 6.3.2.8), encoded by Caur_0753.
- ATP + D-Glutamate + UDP-N-acetylmuramoyl-L-alanine → ADP + Phosphate + H+ + UDP-N-acetylmuramoyl-L-alanyl-D-glutamate in the cytosol. UDP-N-acetylmuramoyl-L-alanine:D-glutamate ligase(ADP-forming) (EC 6.3.2.9), encoded by Caur_0758.
- L-Glutamate ⇌ D-Glutamate in the cytosol. glutamate racemase (EC 5.1.1.3), encoded by Caur_0463.

Genes: Caur_0753, Caur_0758, Caur_0463